Biosynthesis of amino acids - Lucilia sericata (common green bottle fly)
KEGG pathway lsq01230
Organism: Lucilia sericata (common green bottle fly) (Eukaryotes > Animals > Insects > Diptera)
Projected from a reference pathway through KEGG orthologs, so not all of it need apply to this organism.
Class: Pathway map

## Glycolysis, core module involving three-carbon compounds (module M00002, complete in this genome)
1) Glycerone phosphate <=> D-Glyceraldehyde 3-phosphate. D-Glyceraldehyde 3-phosphate <=> Glycerone phosphate (R01015, EC 5.3.1.1). Catalysed by triosephosphate isomerase (TIM): Tpi (119612327).
2) D-Glyceraldehyde 3-phosphate <=> 3-Phospho-D-glyceroyl phosphate. D-Glyceraldehyde 3-phosphate + Orthophosphate + NAD+ <=> 3-Phospho-D-glyceroyl phosphate + NADH + H+ (R01061, EC 1.2.1.12). Catalysed by glyceraldehyde 3-phosphate dehydrogenase (phosphorylating): Gapdh2 (119610806).
3) 3-Phospho-D-glyceroyl phosphate <=> 3-Phospho-D-glycerate. ATP + 3-Phospho-D-glycerate <=> ADP + 3-Phospho-D-glyceroyl phosphate (R01512, EC 2.7.2.3). Catalysed by phosphoglycerate kinase: 119601275, 119601289.
4) 3-Phospho-D-glycerate <=> 2-Phospho-D-glycerate. 2-Phospho-D-glycerate <=> 3-Phospho-D-glycerate (R01518, EC 5.4.2.11). Catalysed by 2,3-bisphosphoglycerate-dependent phosphoglycerate mutase: 119601925, 119603447, 119615966.
5) 2-Phospho-D-glycerate <=> Phosphoenolpyruvate. 2-Phospho-D-glycerate <=> Phosphoenolpyruvate + H2O (R00658, EC 4.2.1.11). Catalysed by enolase 1/2/3: Eno (119612096).
6) Phosphoenolpyruvate => Pyruvate. ATP + Pyruvate <=> ADP + Phosphoenolpyruvate (R00200, EC 2.7.1.40). Catalysed by pyruvate kinase: 119600582, 119600596, 119606855, 119610709.

## Pentose phosphate pathway, non-oxidative phase, fructose-6P => ribose-5P (module M00007, complete in this genome)
1) D-Fructose 6-phosphate + D-Glyceraldehyde 3-phosphate <=> D-Erythrose 4-phosphate + D-Xylulose 5-phosphate (R01067, EC 2.2.1.1). Catalysed by transketolase: 119610076.
2) D-Erythrose 4-phosphate + D-Fructose 6-phosphate <=> Sedoheptulose 7-phosphate + D-Glyceraldehyde 3-phosphate. Sedoheptulose 7-phosphate + D-Glyceraldehyde 3-phosphate <=> D-Erythrose 4-phosphate + D-Fructose 6-phosphate (R08575, EC 2.2.1.2). Catalysed by transaldolase: Taldo (119600683).
3) Sedoheptulose 7-phosphate + D-Glyceraldehyde 3-phosphate <=> D-Ribose 5-phosphate + D-Xylulose 5-phosphate (R01641, EC 2.2.1.1). Catalysed by transketolase: 119610076.
4) D-Xylulose 5-phosphate <=> D-Ribulose 5-phosphate. D-Ribulose 5-phosphate <=> D-Xylulose 5-phosphate (R01529, EC 5.1.3.1). Catalysed by ribulose-phosphate 3-epimerase: Rpe (119615904).
5) D-Ribulose 5-phosphate <=> D-Ribose 5-phosphate. D-Ribose 5-phosphate <=> D-Ribulose 5-phosphate (R01056, EC 5.3.1.6). Catalysed by ribose 5-phosphate isomerase A: 119603375, 119613281.

## Citrate cycle, first carbon oxidation, oxaloacetate => 2-oxoglutarate (module M00010, complete in this genome)
1) Oxaloacetate + Acetyl-CoA => Citrate. Citrate + CoA <=> Acetyl-CoA + H2O + Oxaloacetate (R00351, EC 2.3.3.1). Catalysed by citrate synthase: kdn (119611462), 119611463.
2) Citrate => Isocitrate. Citrate <=> cis-Aconitate + H2O (R01325, EC 4.2.1.3). Catalysed by aconitate hydratase: mAcon1 (119599896), 119616002. Then: Isocitrate <=> cis-Aconitate + H2O (R01900, EC 4.2.1.3). Catalysed by aconitate hydratase: mAcon1, 119616002. Alternatively: Citrate <=> Isocitrate (R01324, EC 4.2.1.3). Catalysed by aconitate hydratase: mAcon1, 119616002.
3) Isocitrate => 2-Oxoglutarate. Isocitrate + NADP+ <=> Oxalosuccinate + NADPH + H+ (R01899, EC 1.1.1.42). Catalysed by isocitrate dehydrogenase: Idh (119602834). Then: Oxalosuccinate <=> 2-Oxoglutarate + CO2 (R00268, EC 1.1.1.42). Catalysed by isocitrate dehydrogenase: Idh. Alternatively: Isocitrate + NADP+ <=> 2-Oxoglutarate + CO2 + NADPH + H+ (R00267, EC 1.1.1.42). Catalysed by isocitrate dehydrogenase: Idh. Alternatively: Isocitrate + NAD+ <=> 2-Oxoglutarate + CO2 + NADH + H+ (R00709, EC 1.1.1.41). Catalysed by isocitrate dehydrogenase (NAD+): Idh3b (119605604), Idh3a (119607874), Idh3g (119610116).

## Proline biosynthesis, glutamate => proline (module M00015, complete in this genome)
1) L-Glutamate => L-Glutamyl 5-phosphate. ATP + L-Glutamate <=> ADP + L-Glutamyl 5-phosphate (R00239, EC 2.7.2.11). Catalysed by delta-1-pyrroline-5-carboxylate synthetase: P5CS (119603319).
2) L-Glutamyl 5-phosphate => L-Glutamate 5-semialdehyde. L-Glutamate 5-semialdehyde + Orthophosphate + NADP+ <=> L-Glutamyl 5-phosphate + NADPH + H+ (R03313, EC 1.2.1.41). Catalysed by delta-1-pyrroline-5-carboxylate synthetase: P5CS.
3) L-Glutamate 5-semialdehyde => (S)-1-Pyrroline-5-carboxylate. L-Glutamate 5-semialdehyde <=> (S)-1-Pyrroline-5-carboxylate + H2O (R03314). Non-enzymatic.
4) (S)-1-Pyrroline-5-carboxylate => L-Proline. L-Proline + NADP+ <=> (S)-1-Pyrroline-5-carboxylate + NADPH + H+ (R01251, EC 1.5.1.2). Catalysed by pyrroline-5-carboxylate reductase: P5cr (119608864), P5cr-2 (119612763).

## Cysteine biosynthesis, homocysteine + serine => cysteine (module M00338, complete in this genome)
1) L-Serine + L-Homocysteine => L-Cystathionine. L-Serine + L-Homocysteine <=> L-Cystathionine + H2O (R01290, EC 4.2.1.22). Catalysed by cystathionine beta-synthase: 119612368.
2) L-Cystathionine => L-Cysteine. L-Cystathionine + H2O <=> L-Cysteine + Ammonia + 2-Oxobutanoate (R01001, EC 4.4.1.1). Catalysed by cystathionine gamma-lyase: Cth (119599705).

## Urea cycle (module M00029, partly present)
1) Ammonia => Carbamoyl phosphate. Reaction R00149. No gene is listed for this step.
2) Carbamoyl phosphate + L-Ornithine => L-Citrulline. Reaction R01398. No gene is listed for this step.
3) L-Citrulline + L-Aspartate => N-(L-Arginino)succinate. ATP + L-Citrulline + L-Aspartate <=> AMP + Diphosphate + N-(L-Arginino)succinate (R01954, EC 6.3.4.5). Catalysed by argininosuccinate synthase: Ass (119600112).
4) N-(L-Arginino)succinate => L-Arginine + Fumarate. N-(L-Arginino)succinate <=> Fumarate + L-Arginine (R01086, EC 4.3.2.1). Catalysed by argininosuccinate lyase: Argl (119611484).
5) L-Arginine => L-Ornithine + Urea. L-Arginine + H2O <=> L-Ornithine + Urea (R00551, EC 3.5.3.1). Catalysed by arginase: 119609291.

## Serine biosynthesis, glycerate-3P => serine (module M00020, partly present)
1) 3-Phospho-D-glycerate <=> 3-Phosphonooxypyruvate. Reaction R01513. No gene is listed for this step.
2) 3-Phosphonooxypyruvate <=> O-Phospho-L-serine. O-Phospho-L-serine + 2-Oxoglutarate <=> 3-Phosphonooxypyruvate + L-Glutamate (R04173, EC 2.6.1.52). Catalysed by phosphoserine aminotransferase: 119601053.
3) O-Phospho-L-serine => L-Serine. O-Phospho-L-serine + H2O <=> L-Serine + Orthophosphate (R00582, EC 3.1.3.3). Catalysed by phosphoserine phosphatase: aay (119606321).

## Further reactions
  3-Methyl-2-oxobutanoic acid <=> L-Valine. L-Valine + 2-Oxoglutarate <=> 3-Methyl-2-oxobutanoic acid + L-Glutamate (R01214, EC 2.6.1.42). Catalysed by branched-chain amino acid aminotransferase: Bcat (119614353).
  (S)-3-Methyl-2-oxopentanoic acid <=> L-Isoleucine. L-Isoleucine + 2-Oxoglutarate <=> (S)-3-Methyl-2-oxopentanoic acid + L-Glutamate (R02199, EC 2.6.1.42). Catalysed by branched-chain amino acid aminotransferase: Bcat.
  L-Threonine => 2-Oxobutanoate. L-Threonine <=> 2-Oxobutanoate + Ammonia (R00996, EC 4.3.1.19). Catalysed by threonine dehydratase: 119614852.
  L-Methionine => S-Adenosyl-L-methionine. Orthophosphate + Diphosphate + S-Adenosyl-L-methionine <=> ATP + L-Methionine + H2O (R00177, EC 2.5.1.6). Catalysed by S-adenosylmethionine synthetase: Sam-S (119607988), 119615285.
  N-Acetylornithine => L-Ornithine. N-Acetylornithine + H2O <=> Acetate + L-Ornithine (R00669, EC 3.5.1.14). Catalysed by aminoacylase: 119599679, 119599683, 119599685, 119599698, 119599699.
  D-Fructose 6-phosphate <=> D-Fructose 1,6-bisphosphate. ATP + D-Fructose 6-phosphate <=> ADP + D-Fructose 1,6-bisphosphate (R00756, EC 2.7.1.11). Catalysed by 6-phosphofructokinase 1: Pfk (119599635).
  D-Fructose 1,6-bisphosphate <=> D-Glyceraldehyde 3-phosphate. D-Fructose 1,6-bisphosphate <=> Glycerone phosphate + D-Glyceraldehyde 3-phosphate (R01068, EC 4.1.2.13). Catalysed by fructose-bisphosphate aldolase, class I: Ald1 (119605198).
  Phenylpyruvate => L-Phenylalanine. L-Phenylalanine + 2-Oxoglutarate <=> Phenylpyruvate + L-Glutamate (R00694, EC 2.6.1.1). Catalysed by aspartate aminotransferase, cytoplasmic: Got1 (119601197); aspartate aminotransferase, mitochondrial: Got2 (119601272).
  3-(4-Hydroxyphenyl)pyruvate => L-Tyrosine. L-Tyrosine + 2-Oxoglutarate <=> 3-(4-Hydroxyphenyl)pyruvate + L-Glutamate (R00734, EC 2.6.1.1). Catalysed by aspartate aminotransferase, cytoplasmic: Got1; aspartate aminotransferase, mitochondrial: Got2.
  D-Ribose 5-phosphate => 5-Phospho-alpha-D-ribose 1-diphosphate. ATP + D-Ribose 5-phosphate <=> AMP + 5-Phospho-alpha-D-ribose 1-diphosphate (R01049, EC 2.7.6.1). Catalysed by ribose-phosphate pyrophosphokinase: 119612714.
  Pyruvate => Oxaloacetate. ATP + Pyruvate + HCO3- <=> ADP + Orthophosphate + Oxaloacetate (R00344, EC 6.4.1.1). Catalysed by pyruvate carboxylase: PCB (119607407).
  L-Aspartate <=> Oxaloacetate. L-Aspartate + 2-Oxoglutarate <=> Oxaloacetate + L-Glutamate (R00355, EC 2.6.1.1). Catalysed by aspartate aminotransferase, cytoplasmic: Got1; aspartate aminotransferase, mitochondrial: Got2.
  L-Aspartate => L-Asparagine. ATP + L-Aspartate + L-Glutamine + H2O <=> AMP + Diphosphate + L-Asparagine + L-Glutamate (R00578, EC 6.3.5.4). Catalysed by asparagine synthase (glutamine-hydrolysing): 119606696, 119609290.
  L-Glutamate => L-Glutamine. ATP + L-Glutamate + Ammonia <=> ADP + Orthophosphate + L-Glutamine (R00253, EC 6.3.1.2). Catalysed by glutamine synthetase: Gs1 (119613310), Gs2 (119615484).
  L-Threonine <=> Glycine. L-Threonine <=> Glycine + Acetaldehyde (R00751, EC 4.1.2.48). Catalysed by threonine aldolase: 119599904.
  Glycine <=> L-Serine. 5,10-Methylenetetrahydrofolate + Glycine + H2O <=> Tetrahydrofolate + L-Serine (R00945, EC 2.1.2.1). Catalysed by glycine hydroxymethyltransferase: Shmt (119605479).
  L-Serine => Pyruvate. L-Serine <=> Pyruvate + Ammonia (R00220, EC 4.3.1.19). Catalysed by threonine dehydratase: 119614852.
  2-Oxoglutarate <=> L-Glutamate. L-Alanine + 2-Oxoglutarate <=> Pyruvate + L-Glutamate (R00258, EC 2.6.1.2). Catalysed by alanine transaminase: 119611427, 119615178.
  (S)-1-Pyrroline-5-carboxylate => L-Proline. L-Proline + NAD+ <=> (S)-1-Pyrroline-5-carboxylate + NADH + H+ (R01248, EC 1.5.1.2). Catalysed by pyrroline-5-carboxylate reductase: P5cr, P5cr-2.
  L-Phenylalanine => L-Tyrosine. Tetrahydrobiopterin + L-Phenylalanine + Oxygen <=> Dihydrobiopterin + L-Tyrosine + H2O (R01795, EC 1.14.16.1). Catalysed by phenylalanine-4-hydroxylase: 119609693.
  L-Leucine <=> 4-Methyl-2-oxopentanoate. L-Leucine + 2-Oxoglutarate <=> 4-Methyl-2-oxopentanoate + L-Glutamate (R01090, EC 2.6.1.42). Catalysed by branched-chain amino acid aminotransferase: Bcat.

## Other genes on the map
  119602600: putative glutamate synthase [NADPH] isoform X1 [K00264; EC 1.4.1.14]

## Modules complete in this genome
  Cysteine biosynthesis, homocysteine + serine => cysteine (M00338)
  Citrate cycle, first carbon oxidation, oxaloacetate => 2-oxoglutarate (M00010)
  Glycolysis, core module involving three-carbon compounds (M00002)
  PRPP biosynthesis, ribose-5P => PRPP (M00005)
  Pentose phosphate pathway, non-oxidative phase, fructose-6P => ribose-5P (M00007)
  Proline biosynthesis, glutamate => proline (M00015)
